GCA_013304445.1 (dienerlab/2026_strain_course): cob(II)yrinate a,c-diamide biosynthesis I (early cobalt insertion)
Organism: an organism or community that the file does not name
6 reactions and 3 genes.

- 2 S-Adenosyl-L-methionine + UroporphyrinogenIII <=> H+ + 2 S-Adenosyl-homocysteine + Precorrin 2 in the cytosol. S-Adenosyl-L-methionine:uroporphyrin-III C-methyltransferase (EC 2.1.1.107), encoded by JAAITA010000013_1_56.
- S-Adenosyl-L-methionine + Cobalt-precorrin 3 <=> S-Adenosyl-homocysteine + Cobalt-precorrin 4 in the cytosol. precorrin-3B C17-methyltransferase (EC 2.1.1.272), no gene assigned.
- S-Adenosyl-L-methionine + UroporphyrinogenIII <=> H+ + S-Adenosyl-homocysteine + Precorrin 1 in the cytosol. S-adenosyl-L-methionine:uroporphyrinogen-III C-methyltransferase (EC 2.1.1.107), encoded by JAAITA010000013_1_56.
- S-Adenosyl-L-methionine + Precorrin 1 <=> S-Adenosyl-homocysteine + Precorrin 2 in the cytosol. S-adenosyl-L-methionine:precorrin-1 C-methyltransferase (EC 2.1.1.107), encoded by JAAITA010000013_1_56.
- S-Adenosyl-L-methionine + Cobalt-precorrin 5B <=> S-Adenosyl-homocysteine + Cobalt-precorrin 6 in the cytosol. S-adenosyl-L-methionine:cobalt-precorrin-5B (C1)-methyltransferase (EC 2.1.1.195), encoded by JAAITA010000013_1_88.
- 2 H2O + 2 ATP + 2 L-Glutamine + Cobyrinate => 2 Phosphate + 2 H+ + 2 ADP + 2 L-Glutamate + Cob(II)yrinate diamide in the cytosol. cobyrinate:L-glutamine amido-ligase (ADP-forming) (EC 6.3.5.11), encoded by JAAITA010000013_1_82.

Genes: JAAITA010000013_1_56, JAAITA010000013_1_82, JAAITA010000013_1_88